Path2Models BMID000000141368: Methane metabolism
Organism: Pelodictyon phaeoclathratiforme (strain DSM 5477 / BU-1)
23 reactions and 40 genes.
The model assigns no subsystems; reactions are grouped by the KEGG pathway of their KEGG reaction, so a group may be only a fragment of its pathway. Arrows are two-way because the pipeline did not curate directions.

- D-fructofuranose 1,6-bisphosphate(4-) <-> D-glyceraldehyde 3-phosphate + glycerone phosphate in the intracellular. D-fructose-1,6-bisphosphate D-glyceraldehyde-3-phosphate-lyase (glycerone-phosphate-forming) (EC 4.1.2.13), encoded by Ppha_1362 or MetaCyc_GHBF_2798_MONOMER or MetaCyc_GHBF_1390_MONOMER or MetaCyc_GHBF_2380_MONOMER.
- H(+) + D-fructofuranose 1,6-bisphosphate(4-) + ADP <-> ATP + beta-D-fructofuranose 6-phosphate(2-) in the intracellular. ATP:D-fructose-6-phosphate 1-phosphotransferase (EC 2.7.1.11), encoded by Ppha_0717 or Ppha_1461 or Ppha_2207 or MetaCyc_GHBF_731_MONOMER or MetaCyc_GHBF_1489_MONOMER.
- H2O + D-fructofuranose 1,6-bisphosphate(4-) <-> beta-D-fructofuranose 6-phosphate(2-) + phosphate in the intracellular. D-Fructose-1,6-bisphosphate 1-phosphohydrolase (EC 3.1.3.11), encoded by Ppha_2207 or Ppha_0717 or Ppha_1461 or MetaCyc_GHBF_2251_MONOMER.
- H(+) + NADH(2-) + oxaloacetate <-> NAD(+) + (S)-malate in the intracellular. (S)-malate:NAD+ oxidoreductase (EC 1.1.1.299, 1.1.1.37, 1.1.1.38), encoded by Ppha_1029 or MetaCyc_GHBF_1826_MONOMER.
- H(+) + NADH(2-) + 3-phospho-hydroxypyruvate <-> 3-phospho-D-glycerate + NAD(+) in the intracellular. 3-Phospho-D-glycerate:NAD+ 2-oxidoreductase (EC 1.1.1.95), encoded by Ppha_1520 or MetaCyc_GHBF_1549_MONOMER.
- 3-phospho-D-glycerate <-> 2-phospho-D-glycerate in the intracellular. 2-Phospho-D-glycerate 2,3-phosphomutase (EC 5.4.2.1, 5.4.2.4), encoded by Ppha_0780 or MetaCyc_GHBF_794_MONOMER.
- H2O + phosphoenolpyruvate <-> 2-phospho-D-glycerate in the intracellular. 2-phospho-D-glycerate hydro-lyase (phosphoenolpyruvate-forming) (EC 4.2.1.11), encoded by Ppha_2689 or MetaCyc_GHBF_2742_MONOMER.
- H(+) + NADH(2-) + formaldehyde <-> methanol + NAD(+) in the intracellular. methanol:NAD+ oxidoreductase (EC 1.1.1.244), encoded by Ppha_0100.
- hydrogen peroxide + formaldehyde <-> methanol + dioxygen in the intracellular. Methanol:oxygen oxidereductase (EC 1.1.3.13), encoded by Ppha_0100.
- 2 H(+) + 2 ferrocytochrome c + formaldehyde <-> methanol + 2 ferricytochrome c in the intracellular. methanol:ferricytochrome-c oxidoreductase (EC 1.1.2.7), encoded by Ppha_0100.
- H2O + O-phospho-L-serine <-> L-serine + phosphate in the intracellular. O-phospho-L-serine phosphohydrolase (EC 3.1.3.2, 3.1.3.26, 3.1.3.3, 3.1.3.8), encoded by Ppha_2664 or MetaCyc_GHBF_2713_MONOMER.
- (6R)-5,10-methylenetetrahydrofolate + H2O + glycine <-> L-serine + (6S)-5,6,7,8-tetrahydrofolate in the intracellular. 5,10-Methylenetetrahydrofolate:glycine hydroxymethyltransferase (EC 2.1.2.1), encoded by Ppha_0727 or Ppha_2360 or MetaCyc_GHBF_741_MONOMER.
- H2O + glycine + 5,10-methylenetetrahydromethanopterin(3-) <-> L-serine + 5,6,7,8-tetrahydromethanopterin(3-) in the intracellular. 5,10-methylenetetrahydromethanopterin:glycine hydroxymethyltransferase (EC 2.1.2.-, 2.1.2.1), encoded by Ppha_0727.
- L-serine + glyoxylate <-> glycine + 3-hydroxypyruvate in the intracellular. L-Serine:glyoxylate aminotransferase (EC 2.6.1.45), encoded by Ppha_0727 or MetaCyc_GHBF_229_MONOMER.
- acetyl phosphate(2-) + ADP <-> acetate + ATP in the intracellular. ATP:acetate phosphotransferase (EC 2.7.2.1, 2.7.2.15), encoded by Ppha_1915 or MetaCyc_GHBF_1954_MONOMER.
- diphosphate(3-) + AMP + acetyl-CoA(4-) <-> CoA + acetate + ATP in the intracellular. Acetate:CoA ligase (AMP-forming) (EC 6.2.1.1), encoded by Ppha_0664 or MetaCyc_GHBF_678_MONOMER.
- H(+) + oxaloacetate + phosphate <-> CO(2) + H2O + phosphoenolpyruvate in the intracellular. phosphate:oxaloacetate carboxy-lyase (adding phosphate;phosphoenolpyruvate-forming) (EC 4.1.1.31), encoded by Ppha_0683 or Ppha_0050.
- H(+) + CO(2) + reduced ferredoxin + acetyl-CoA(4-) <-> CoA + oxidized ferredoxin + pyruvate in the intracellular. pyruvate:ferredoxin 2-oxidoreductase (CoA-acetylating) (EC 1.2.7.-, 1.2.7.1), encoded by Ppha_0695 or Ppha_1797 or Ppha_2012.
- H2O + pyruvate + ATP <-> 2 H(+) + AMP + phosphoenolpyruvate + phosphate in the intracellular. ATP:pyruvate,water phosphotransferase (EC 2.7.9.2), encoded by MetaCyc_GHBF_643_MONOMER.
- H(+) + reduced coenzyme F420 <-> H(+) + coenzyme gamma-F420-2(4-) + H2 in the intracellular. Hydrogen:Coenzyme F420 oxidoreductase (EC 1.12.98.1), encoded by Ppha_2739 or MetaCyc_GHBF_2792_MONOMER.
- methanophenazine + coenzyme M + Coenzyme B <-> CoM-S-S-CoB(4-) + dihydromethanophenazine in the intracellular. Coenzyme B:coenzyme M:methanophenazine oxidoreductase (EC 1.8.98.1), encoded by Ppha_1306 or Ppha_1307 or Ppha_2715.
- CoA + acetyl phosphate(2-) <-> acetyl-CoA(4-) + phosphate in the intracellular. acetyl-CoA:phosphate acetyltransferase (EC 2.3.1.8), no gene assigned.
- 2-oxoglutarate + O-phospho-L-serine <-> 3-phospho-hydroxypyruvate + L-glutamate in the intracellular. 3-Phosphoserine:2-oxoglutarate aminotransferase (EC 2.6.1.52), no gene assigned.

Genes: Ppha_1362, MetaCyc_GHBF_2798_MONOMER, MetaCyc_GHBF_1390_MONOMER, MetaCyc_GHBF_2380_MONOMER, Ppha_2689, MetaCyc_GHBF_2742_MONOMER, Ppha_0780, MetaCyc_GHBF_794_MONOMER, Ppha_0717, Ppha_1461, Ppha_2207, MetaCyc_GHBF_731_MONOMER, MetaCyc_GHBF_1489_MONOMER, MetaCyc_GHBF_2251_MONOMER, Ppha_0664, MetaCyc_GHBF_678_MONOMER, Ppha_1029, MetaCyc_GHBF_1826_MONOMER, Ppha_1520, MetaCyc_GHBF_1549_MONOMER, Ppha_2664, MetaCyc_GHBF_2713_MONOMER, Ppha_0727, Ppha_2360, MetaCyc_GHBF_741_MONOMER, Ppha_1915, MetaCyc_GHBF_1954_MONOMER, Ppha_0683, Ppha_0050, Ppha_2739, MetaCyc_GHBF_2792_MONOMER, Ppha_1306, Ppha_1307, Ppha_2715, Ppha_0695, Ppha_1797, Ppha_2012, Ppha_0100, MetaCyc_GHBF_229_MONOMER, MetaCyc_GHBF_643_MONOMER